Fatty acid biosynthesis (unsaturated) in Homo sapiens
Subsystem of blankName (saracardoso/Metabolic_Models), a genome-scale metabolic model of Homo sapiens. It holds 32 reactions and 15 genes.

1. MAR02305, EC 2.3.1.199
   H+ + malonyl-CoA + oleoyl-CoA -> 3-oxo-11-cis-eicosenoyl-CoA + CO2 + CoA  (cytosol)
   Genes: ELOVL5 or ELOVL1 or ELOVL4 or ELOVL3 or ELOVL7 or ELOVL6 or ELOVL2
   Evidence: PMID 10970790
   MetaNetX MNXR103830

2. MAR02307, EC 1.1.1.330
   3-oxo-11-cis-eicosenoyl-CoA + H+ + NADPH -> 3(S)-hydroxy-11-cis-eicosenoyl-CoA + NADP+  (cytosol)
   Genes: HSD17B12
   Evidence: PMID 10970790
   MetaNetX MNXR103833

3. MAR02309, EC 4.2.1.134
   3(S)-hydroxy-11-cis-eicosenoyl-CoA -> H2O + trans,cis-2,11-eicosadienoyl-CoA  (cytosol)
   Genes: HACD3 or HIGD2A or HACD1 or HACD4 or HACD2
   Evidence: PMID 10970790
   MetaNetX MNXR103834

4. MAR02311, EC 1.3.1.93
   H+ + NADPH + trans,cis-2,11-eicosadienoyl-CoA -> (11Z)-eicosenoyl-CoA + NADP+  (cytosol)
   Genes: TECR or TECRL
   Evidence: PMID 10970790
   MetaNetX MNXR103835

5. MAR02315, EC 2.3.1.199
   (11Z)-eicosenoyl-CoA + H+ + malonyl-CoA -> 3-oxo-13cis-docosenoyl-CoA + CO2 + CoA  (cytosol)
   Genes: ELOVL5 or ELOVL1 or ELOVL4 or ELOVL3 or ELOVL7 or ELOVL6 or ELOVL2
   Evidence: PMID 10970790
   MetaNetX MNXR103831

6. MAR02317, EC 1.1.1.330
   3-oxo-13cis-docosenoyl-CoA + H+ + NADPH -> 3(S)-hydroxy-13-cis-docosenoyl-CoA + NADP+  (cytosol)
   Genes: HSD17B12
   Evidence: PMID 10970790
   MetaNetX MNXR103836

7. MAR02319, EC 4.2.1.134
   3(S)-hydroxy-13-cis-docosenoyl-CoA -> H2O + trans,cis-2,13-docosadienoyl-CoA  (cytosol)
   Genes: HACD3 or HIGD2A or HACD1 or HACD4 or HACD2
   Evidence: PMID 10970790
   MetaNetX MNXR103837

8. MAR02321, EC 1.3.1.93
   H+ + NADPH + trans,cis-2,13-docosadienoyl-CoA -> (13Z)-docosenoyl-CoA + NADP+  (cytosol)
   Genes: TECR or TECRL
   Evidence: PMID 10970790
   MetaNetX MNXR103838

9. MAR02324, EC 2.3.1.199
   (13Z)-docosenoyl-CoA + H+ + malonyl-CoA -> 3-oxo-cis-15-tetracosaenoyl-CoA + CO2 + CoA  (cytosol)
   Genes: ELOVL5 or ELOVL1 or ELOVL4 or ELOVL3 or ELOVL7 or ELOVL6 or ELOVL2
   Evidence: PMID 10970790
   MetaNetX MNXR103832

10. MAR02326, EC 1.1.1.330
   3-oxo-cis-15-tetracosaenoyl-CoA + H+ + NADPH -> 3(S)-hydroxy-cis-15-tetracosaenoyl-CoA + NADP+  (cytosol)
   Genes: HSD17B12
   Evidence: PMID 10970790
   MetaNetX MNXR103840

11. MAR02328, EC 4.2.1.134
   3(S)-hydroxy-cis-15-tetracosaenoyl-CoA -> H2O + trans,cis-2,15-tetracosadienoyl-CoA  (cytosol)
   Genes: HACD3 or HIGD2A or HACD1 or HACD4 or HACD2
   Evidence: PMID 10970790
   MetaNetX MNXR103841

12. MAR02330, EC 1.3.1.93
   H+ + NADPH + trans,cis-2,15-tetracosadienoyl-CoA -> (15Z)-tetracosenoyl-CoA + NADP+  (cytosol)
   Genes: TECR or TECRL
   Evidence: PMID 10970790
   MetaNetX MNXR103842

13. MAR02332, EC 2.3.1.199
   (15Z)-tetracosenoyl-CoA + H+ + malonyl-CoA -> 3-oxo-hexacosenoyl-CoA + CO2 + CoA  (cytosol)
   Genes: ELOVL5 or ELOVL1 or ELOVL4 or ELOVL3 or ELOVL7 or ELOVL6 or ELOVL2
   Evidence: PMID 10970790

14. MAR02334, EC 1.1.1.330
   3-oxo-hexacosenoyl-CoA + H+ + NADPH -> 3(S)-hydroxy-hexacosenoyl-CoA + NADP+  (cytosol)
   Genes: HSD17B12
   Evidence: PMID 10970790

15. MAR02336, EC 4.2.1.134
   3(S)-hydroxy-hexacosenoyl-CoA -> H2O + trans,cis-2,17-hexacosadienoyl-CoA  (cytosol)
   Genes: HACD3 or HIGD2A or HACD1 or HACD4 or HACD2
   Evidence: PMID 10970790

16. MAR02338, EC 1.3.1.93
   H+ + NADPH + trans,cis-2,17-hexacosadienoyl-CoA -> hexacosenoyl-CoA + NADP+  (cytosol)
   Genes: TECR or TECRL
   Evidence: PMID 10970790

17. MAR02342, EC 2.3.1.199
   cis-vaccenoyl-CoA + H+ + malonyl-CoA -> 3-oxo-13-cis-eicosenoyl-CoA + CO2 + CoA  (cytosol)
   Genes: ELOVL5 or ELOVL1 or ELOVL4 or ELOVL3 or ELOVL7 or ELOVL6 or ELOVL2
   Evidence: PMID 10970790

18. MAR02343, EC 1.1.1.330
   3-oxo-13-cis-eicosenoyl-CoA + H+ + NADPH -> 3(S)-hydroxy-13-cis-eicosenoyl-CoA + NADP+  (cytosol)
   Genes: HSD17B12
   Evidence: PMID 10970790

19. MAR02344, EC 4.2.1.134
   3(S)-hydroxy-13-cis-eicosenoyl-CoA -> H2O + trans,cis-2,13-eicosadienoyl-CoA  (cytosol)
   Genes: HACD3 or HIGD2A or HACD1 or HACD4 or HACD2
   Evidence: PMID 10970790

20. MAR02345, EC 1.3.1.93
   H+ + NADPH + trans,cis-2,13-eicosadienoyl-CoA -> (13Z)-eicosenoyl-CoA + NADP+  (cytosol)
   Genes: TECR or TECRL
   Evidence: PMID 10970790

21. MAR02347, EC 2.3.1.199
   (7Z)-octadecenoyl-CoA + H+ + malonyl-CoA -> 3-oxo-9-cis-eicosenoyl-CoA + CO2 + CoA  (cytosol)
   Genes: ELOVL5 or ELOVL1 or ELOVL4 or ELOVL3 or ELOVL7 or ELOVL6 or ELOVL2
   Evidence: PMID 10970790

22. MAR02348, EC 1.1.1.330
   3-oxo-9-cis-eicosenoyl-CoA + H+ + NADPH -> 3(S)-hydroxy-9-cis-eicosenoyl-CoA + NADP+  (cytosol)
   Genes: HSD17B12
   Evidence: PMID 10970790

23. MAR02349, EC 4.2.1.134
   3(S)-hydroxy-9-cis-eicosenoyl-CoA -> H2O + trans,cis-2,9-eicosadienoyl-CoA  (cytosol)
   Genes: HACD3 or HIGD2A or HACD1 or HACD4 or HACD2
   Evidence: PMID 10970790

24. MAR02350, EC 1.3.1.93
   H+ + NADPH + trans,cis-2,9-eicosadienoyl-CoA -> 9-eicosenoyl-CoA + NADP+  (cytosol)
   Genes: TECR or TECRL
   Evidence: PMID 10970790

25. MAR02353, EC 2.3.1.199
   9-eicosenoyl-CoA + H+ + malonyl-CoA -> 3-oxo-11cis-docosenoyl-CoA + CO2 + CoA  (cytosol)
   Genes: ELOVL5 or ELOVL1 or ELOVL4 or ELOVL3 or ELOVL7 or ELOVL6 or ELOVL2
   Evidence: PMID 10970790

26. MAR02354, EC 1.1.1.330
   3-oxo-11cis-docosenoyl-CoA + H+ + NADPH -> 3(S)-hydroxy-11-cis-docosenoyl-CoA + NADP+  (cytosol)
   Genes: HSD17B12
   Evidence: PMID 10970790

27. MAR02355, EC 4.2.1.134
   3(S)-hydroxy-11-cis-docosenoyl-CoA -> H2O + trans,cis-2,11-docosadienoyl-CoA  (cytosol)
   Genes: HACD3 or HIGD2A or HACD1 or HACD4 or HACD2
   Evidence: PMID 10970790

28. MAR02356, EC 1.3.1.93
   H+ + NADPH + trans,cis-2,11-docosadienoyl-CoA -> (11Z)-docosenoyl-CoA + NADP+  (cytosol)
   Genes: TECR or TECRL
   Evidence: PMID 10970790

29. MAR02361, EC 2.3.1.199
   (6Z,9Z)-octadecadienoyl-CoA + H+ + malonyl-CoA -> 3-oxo-eicosadienoyl-CoA + CO2 + CoA  (cytosol)
   Genes: ELOVL5 or ELOVL1 or ELOVL4 or ELOVL3 or ELOVL7 or ELOVL6 or ELOVL2
   Evidence: PMID 10970790

30. MAR02362, EC 1.1.1.330
   3-oxo-eicosadienoyl-CoA + H+ + NADPH -> 3(S)-hydroxy-3-oxo-eicosadienoyl-CoA + NADP+  (cytosol)
   Genes: HSD17B12
   Evidence: PMID 10970790

31. MAR02363, EC 4.2.1.134
   3(S)-hydroxy-3-oxo-eicosadienoyl-CoA -> H2O + trans,cis-2,8,11-eicosatrienoyl-CoA  (cytosol)
   Genes: HACD3 or HIGD2A or HACD1 or HACD4 or HACD2
   Evidence: PMID 10970790

32. MAR02364, EC 1.3.1.93
   H+ + NADPH + trans,cis-2,8,11-eicosatrienoyl-CoA -> (8Z,11Z)-eicosadienoyl-CoA + NADP+  (cytosol)
   Genes: TECR or TECRL
   Evidence: PMID 10970790